Lactobacillus farciminis KCTC 3681 = DSM 20184 (Tjmoutinho/Lactobacillus): Pentose and glucuronate interconversions
Organism: Companilactobacillus farciminis KCTC 3681 = DSM 20184
5 reactions and 8 genes.
The model file names no subsystems; reactions are grouped by the subsystem or pathway that their identifiers have in BiGG, VMH, KEGG or MetaCyc, so a group may be only a fragment of its pathway.

reaction | equation | compartment | EC | gene rule | PMID
rxn01044_c: D-xylose aldose-ketose-isomerase | Xylose <-> D-Lyxulose | cytosol | 5.3.1.5 | 936140_._8_._peg_._1778 | -
rxn00213_c: UTP:alpha-D-glucose-1-phosphate uridylyltransferase | UTP + Glucose-1-phosphate <-> PPi + UDP-glucose | cytosol | 2.7.7.9 | 936140_._8_._peg_._642 | -
rxn01291_c: L-Arabitol:NADP+ 1-oxidoreductase | NADP + L-Lyxitol <-> NADPH + H+ + L-Arabinose | cytosol | 1.1.1.21 | 936140_._8_._peg_._1256 or 936140_._8_._peg_._2004 or 936140_._8_._peg_._2323 or 936140_._8_._peg_._317 | -
rxn01292_c: L-Arabinose aldose-ketose-isomerase | L-Arabinose <-> L-Ribulose | cytosol | 5.3.1.4 | 936140_._8_._peg_._1917 | -
rxn01308_c: L-xylulose 1-phosphate glycolaldehyde-lyase (glycerone-phosphate-forming) | L-Xylulose 1-phosphate <-> Glycerone-phosphate + Glycolaldehyde | cytosol | 4.1.2.19 | 936140_._8_._peg_._372 | -